999415.3 (emmamglass/ProbioticsAndWomensHealth): Fatty Acid Degradation
Organism: Eggerthia catenaformis OT 569 = DSM 20559
4 reactions and 6 genes.
The model file names no subsystems; reactions are grouped by the subsystem or pathway that their identifiers have in BiGG, VMH, KEGG or MetaCyc, so a group may be only a fragment of its pathway.
Gene identifiers with a prefix, such as llr:llh_4810, appear to be sequence matches in KEGG and can belong to other species.

1. primary_alcohol:NAD+ oxidoreductase (rxn05871_c), EC 1.1.1.1, 1.1.1.71
   1-Alcohol + NAD <=> RCHO + NADH + H+  (cytosol)
   Genes: llr:llh_4810 or ebm:SG0102_06660 or sgp:SpiGrapes_1472

2. Aldehyde:NAD+ oxidoreductase (rxn15053_c), EC 1.2.1.3, 1.2.1.5
   H2O + NAD + RCHO <=> Fatty acid + NADH + 2 H+  (cytosol)
   Genes: ebm:SG0102_29590

3. Probable Enoyl-Coa Hydratase/Isomerase (rxn34630_c), EC 4.2.1.-, 4.2.1.17, 4.2.1.55
   Crotonyl-CoA + H2O <=> (S)-3-Hydroxybutyryl-CoA  (cytosol)
   Genes: dex:HWD60_13890

4. Long-Chain-3-Hydroxyacyl-Coa Dehydrogenase (rxn27455_c), EC 1.1.1.211, 1.1.1.35
   (S)-3-Hydroxybutyryl-CoA + NAD <=> Acetoacetyl-CoA + NADH + H+  (cytosol)
   Genes: ebm:SG0102_21390

Genes: ebm:SG0102_21390, llr:llh_4810, ebm:SG0102_06660, sgp:SpiGrapes_1472, ebm:SG0102_29590, dex:HWD60_13890